GCF_022693545.1 (pascalaldo/bigg_models_data): PHAs Metabolism
Organism: an organism or community that the file does not name
4 reactions.
The model file names no subsystems; reactions are grouped by the subsystem or pathway that their identifiers have in BiGG, VMH, KEGG or MetaCyc, so a group may be only a fragment of its pathway.

1. R 3 Hydroxyacid Acyl CoA Synthetase  C101 (ACSPHAC101)
   3 Hydroxy 4Z decenic acid + ATP + CoA -> 3 Hydroxy 4Z decenoyl CoA + AMP + Diphosphate  (cytosol)

2. 3 hydroxyacyl Coa dehydratase   R  3 hydroxy  4Z  decenyl CoA (RECOAH26)
   3 Hydroxy 4Z decenoyl CoA <-> 2 trans 4 cis decadienoyl CoA + H2O  (cytosol)

3. R  Hydroxyacyl CoANADP oxidoreductase (RHACOAR120)
   3-Oxododecanoyl-CoA + H+ + NADPH <-> (R)-3-Hydroxydodecanoyl-CoA + NADP+  (cytosol)

4. R hydroxy acyl CoA thioesterase  C120 (RHACOAE120)
   (R)-3-Hydroxydodecanoyl-CoA + H2O -> 3 Hydroxydodecanoic acid + CoA + H+  (cytosol)